24_shewanella_putrefaciens_gca_002157365 (hariszaf/metabolic_toy_model): Phenylalanine metabolism
Organism: an organism or community that the file does not name
6 reactions and 15 genes.
The model file names no subsystems; reactions are grouped by the subsystem or pathway that their identifiers have in BiGG, VMH, KEGG or MetaCyc, so a group may be only a fragment of its pathway.

reaction | equation | compartment | EC | gene rule | PMID
rxn00171_c0: acetaldehyde:NAD+ oxidoreductase (CoA-acetylating) | NAD + CoA + Acetaldehyde <=> NADH + Acetyl-CoA + H+ | cytosol | 1.2.1.10 | ENSB:a1c2Apdvwt8TyV8 or ENSB:AWWAWDAEfZ4MSGz or ENSB:xSZ0_igtQQrRj7W or ENSB:HzYzHsziR1YruJ6 or ENSB:-rU3rQPyUWTNSnu or ENSB:HzYzHsziR1YruJ6 | -
rxn01315_c0: L-Phenylalanine,tetrahydrobiopterin:oxygen oxidoreductase (4-hydroxylating) | O2 + L-Phenylalanine + Tetrahydrobiopterin => H2O + L-Tyrosine + Dihydrobiopterin | cytosol | 1.14.16.1 | ENSB:XtEQXiPK0Z4nlad | -
rxn04750_c0: (S)-3-hydroxyacyl-CoA:NAD+ oxidoreductase | NAD + 4 H+ + (3S)-3-Hydroxyadipyl-CoA <=> NADH + 3-Oxoadipyl-CoA | cytosol | 1.1.1.157, 1.1.1.35 | ENSB:GkMebLQdbnz1hkH or ENSB:7coCWiKMCizT3SX | -
rxn01893_c0: 2-oxopent-4-enoate hydratase | H2O + Oxopent-4-enoate => 4-Hydroxy-2-oxovalerate | cytosol | 4.2.1.80 | ENSB:Xyxs9iO5NaVH3Xk | -
rxn00493_c0: L-Phenylalanine:2-oxoglutarate aminotransferase | 2-Oxoglutarate + L-Phenylalanine <=> L-Glutamate + Phenylpyruvate | cytosol | 2.6.1.1, 2.6.1.5, 2.6.1.57 | ENSB:zTeVBf4SStjaSVc or ENSB:ltEBpg7bhRzGEYi or ENSB:9HRK_FbGgBxUE2v or ENSB:ltEBpg7bhRzGEYi or ENSB:wbRLqlOtHlSBsgm or ENSB:l99Yb_AUPQpljUa | -
rxn00999_c0: Phenylpyruvate:oxygen oxidoreductase (hydroxylating,decarboxylating) | O2 + Phenylpyruvate => CO2 + 2-Hydroxyphenylacetate | cytosol | 1.13.11.27 | ENSB:n6I9-FnNRXm3Rwj | -